Pathway: Carbon metabolism - Salipiger abyssi
KEGG pathway paby01200
Organism: Salipiger abyssi (Prokaryotes > Bacteria > Alphaproteobacteria > Salipiger)
Projected from a reference pathway through KEGG orthologs, so not all of it need apply to this organism.
Class: Pathway map

Ethylmalonyl pathway (module M00373, complete in this genome)
1) Acetyl-CoA <=> Acetoacetyl-CoA. 2 Acetyl-CoA <=> CoA + Acetoacetyl-CoA (R00238, EC 2.3.1.16, 2.3.1.9). Catalysed by acetyl-CoA C-acetyltransferase: Ga0080574_TMP1240, Ga0080574_TMP1915, Ga0080574_TMP2746, Ga0080574_TMP2862, Ga0080574_TMP2890, Ga0080574_TMP363, Ga0080574_TMP3735, Ga0080574_TMP472, Ga0080574_TMP524, Ga0080574_TMP833.
2) Acetoacetyl-CoA <=> (R)-3-Hydroxybutanoyl-CoA. (R)-3-Hydroxybutanoyl-CoA + NADP+ <=> Acetoacetyl-CoA + NADPH + H+ (R01977, EC 1.1.1.36). Catalysed by acetoacetyl-CoA reductase: Ga0080574_TMP2745.
3) (R)-3-Hydroxybutanoyl-CoA <=> Crotonoyl-CoA. (R)-3-Hydroxybutanoyl-CoA <=> Crotonoyl-CoA + H2O (R03027, EC 4.2.1.55). Catalysed by 3-hydroxybutyryl-CoA dehydratase: Ga0080574_TMP3447.
4) Crotonoyl-CoA => (2S)-Ethylmalonyl-CoA. (2S)-Ethylmalonyl-CoA + NADP+ <=> Crotonoyl-CoA + CO2 + NADPH + H+ (R09291, EC 1.3.1.85). Catalysed by crotonyl-CoA carboxylase/reductase: Ga0080574_TMP3170.
5) (2S)-Ethylmalonyl-CoA <=> (2R)-Ethylmalonyl-CoA (R09979, EC 5.1.99.1). Catalysed by methylmalonyl-CoA/ethylmalonyl-CoA epimerase: methylmalonyl-CoA epimerase (Ga0080574_TMP2079).
6) (2R)-Ethylmalonyl-CoA <=> (2S)-Methylsuccinyl-CoA (R09292, EC 5.4.99.63). Catalysed by ethylmalonyl-CoA mutase: Ga0080574_TMP3168.
7) (2S)-Methylsuccinyl-CoA => 2-Methylfumaryl-CoA. (2S)-Methylsuccinyl-CoA + Electron-transferring flavoprotein <=> 2-Methylfumaryl-CoA + Reduced electron-transferring flavoprotein (R09293, EC 1.3.8.12). Catalysed by (2S)-methylsuccinyl-CoA dehydrogenase: Ga0080574_TMP1791.
8) 2-Methylfumaryl-CoA <=> L-erythro-3-Methylmalyl-CoA. L-erythro-3-Methylmalyl-CoA <=> 2-Methylfumaryl-CoA + H2O (R05076, EC 4.2.1.148). Catalysed by 2-methylfumaryl-CoA hydratase: Ga0080574_TMP3145.
9) L-erythro-3-Methylmalyl-CoA <=> Propanoyl-CoA + Glyoxylate. Propanoyl-CoA + Glyoxylate <=> L-erythro-3-Methylmalyl-CoA (R00934, EC 4.1.3.24). Catalysed by malyl-CoA/(S)-citramalyl-CoA lyase: Ga0080574_TMP2641.
10) Glyoxylate <=> L-Malyl-CoA. L-Malyl-CoA <=> Acetyl-CoA + Glyoxylate (R00473, EC 4.1.3.24). Catalysed by malyl-CoA/(S)-citramalyl-CoA lyase: Ga0080574_TMP2641.
11) L-Malyl-CoA => (S)-Malate. L-Malyl-CoA + H2O <=> (S)-Malate + CoA (R10612, EC 3.1.2.30). Catalysed by (3S)-malyl-CoA thioesterase: Ga0080574_TMP3142.
12) From the product of step 9: Propanoyl-CoA => (S)-Methylmalonyl-CoA. ATP + Propanoyl-CoA + HCO3- <=> ADP + Orthophosphate + (S)-Methylmalonyl-CoA (R01859, EC 6.4.1.3). Catalysed by propionyl-CoA carboxylase alpha subunit: Ga0080574_TMP1342; propionyl-CoA carboxylase beta subunit: Ga0080574_TMP1348.
13) (S)-Methylmalonyl-CoA => (R)-Methylmalonyl-CoA. (R)-Methylmalonyl-CoA <=> (S)-Methylmalonyl-CoA (R02765, EC 5.1.99.1). Catalysed by methylmalonyl-CoA/ethylmalonyl-CoA epimerase: methylmalonyl-CoA epimerase.
14) (R)-Methylmalonyl-CoA <=> Succinyl-CoA (R00833, EC 5.4.99.2). Catalysed by methylmalonyl-CoA mutase: Ga0080574_TMP1339.

Reductive pentose phosphate cycle (Calvin cycle) (module M00165, complete in this genome)
1) CO2 + D-Ribulose 1,5-bisphosphate => 3-Phospho-D-glycerate. D-Ribulose 1,5-bisphosphate + CO2 + H2O <=> 2 3-Phospho-D-glycerate (R00024, EC 4.1.1.39). Catalysed by ribulose-bisphosphate carboxylase large chain: Ga0080574_TMP3477; ribulose-bisphosphate carboxylase small chain: Ga0080574_TMP3476.
2) 3-Phospho-D-glycerate <=> 3-Phospho-D-glyceroyl phosphate. ATP + 3-Phospho-D-glycerate <=> ADP + 3-Phospho-D-glyceroyl phosphate (R01512, EC 2.7.2.3). Catalysed by phosphoglycerate kinase: Ga0080574_TMP3479, Ga0080574_TMP3913.
3) 3-Phospho-D-glyceroyl phosphate <=> D-Glyceraldehyde 3-phosphate. D-Glyceraldehyde 3-phosphate + Orthophosphate + NAD+ <=> 3-Phospho-D-glyceroyl phosphate + NADH + H+ (R01061, EC 1.2.1.12). Catalysed by glyceraldehyde 3-phosphate dehydrogenase (phosphorylating): Ga0080574_TMP3480, Ga0080574_TMP4467, Ga0080574_TMP4517.
4) D-Glyceraldehyde 3-phosphate <=> Glycerone phosphate (R01015, EC 5.3.1.1). Catalysed by triosephosphate isomerase (TIM): Ga0080574_TMP3950.
5) D-Glyceraldehyde 3-phosphate + Glycerone phosphate <=> D-Fructose 1,6-bisphosphate. D-Fructose 1,6-bisphosphate <=> Glycerone phosphate + D-Glyceraldehyde 3-phosphate (R01068, EC 4.1.2.13). Catalysed by fructose-bisphosphate aldolase, class I: Ga0080574_TMP4054; fructose-bisphosphate aldolase, class II: Ga0080574_TMP3478.
6) D-Fructose 1,6-bisphosphate => D-Fructose 6-phosphate. D-Fructose 1,6-bisphosphate + H2O <=> D-Fructose 6-phosphate + Orthophosphate (R00762, EC 3.1.3.11). Catalysed by fructose-1,6-bisphosphatase I: Ga0080574_TMP3483; fructose-1,6-bisphosphatase II / sedoheptulose-1,7-bisphosphatase: Ga0080574_TMP865.
7) D-Fructose 6-phosphate + D-Glyceraldehyde 3-phosphate <=> D-Erythrose 4-phosphate + D-Xylulose 5-phosphate (R01067, EC 2.2.1.1). Catalysed by transketolase: Ga0080574_TMP3481, Ga0080574_TMP4465.
8) D-Erythrose 4-phosphate + Glycerone phosphate => Sedoheptulose 1,7-bisphosphate. Sedoheptulose 1,7-bisphosphate <=> Glycerone phosphate + D-Erythrose 4-phosphate (R01829, EC 4.1.2.13). Catalysed by fructose-bisphosphate aldolase, class I: Ga0080574_TMP4054; fructose-bisphosphate aldolase, class II: Ga0080574_TMP3478.
9) From the product of step 7: D-Erythrose 4-phosphate + D-Fructose 6-phosphate <=> Sedoheptulose 7-phosphate + D-Glyceraldehyde 3-phosphate. Sedoheptulose 7-phosphate + D-Glyceraldehyde 3-phosphate <=> D-Erythrose 4-phosphate + D-Fructose 6-phosphate (R08575, EC 2.2.1.2). Catalysed by transaldolase: Ga0080574_TMP1665.
10) From the product of step 8: Sedoheptulose 1,7-bisphosphate => Sedoheptulose 7-phosphate. Sedoheptulose 1,7-bisphosphate + H2O <=> Sedoheptulose 7-phosphate + Orthophosphate (R01845, EC 3.1.3.11, 3.1.3.37). Catalysed by fructose-1,6-bisphosphatase II / sedoheptulose-1,7-bisphosphatase: Ga0080574_TMP865.
11) Sedoheptulose 7-phosphate + D-Glyceraldehyde 3-phosphate <=> D-Ribose 5-phosphate + D-Xylulose 5-phosphate (R01641, EC 2.2.1.1). Catalysed by transketolase: Ga0080574_TMP3481, Ga0080574_TMP4465.
12) D-Ribose 5-phosphate <=> D-Ribulose 5-phosphate (R01056, EC 5.3.1.6). Catalysed by ribose 5-phosphate isomerase A: Ga0080574_TMP4720.
13) From the product of step 11: D-Xylulose 5-phosphate <=> D-Ribulose 5-phosphate. D-Ribulose 5-phosphate <=> D-Xylulose 5-phosphate (R01529, EC 5.1.3.1). Catalysed by ribulose-phosphate 3-epimerase: Ga0080574_TMP3474.
14) D-Ribulose 5-phosphate => D-Ribulose 1,5-bisphosphate. ATP + D-Ribulose 5-phosphate <=> ADP + D-Ribulose 1,5-bisphosphate (R01523, EC 2.7.1.19). Catalysed by phosphoribulokinase: Ga0080574_TMP3482.

Pentose phosphate pathway (Pentose phosphate cycle) (module M00004, complete in this genome)
1) beta-D-Glucose 6-phosphate => D-Glucono-1,5-lactone 6-phosphate. beta-D-Glucose 6-phosphate + NADP+ <=> D-Glucono-1,5-lactone 6-phosphate + NADPH + H+ (R02736, EC 1.1.1.363, 1.1.1.49). Catalysed by glucose-6-phosphate 1-dehydrogenase: Ga0080574_TMP3998. Alternatively: beta-D-Glucose 6-phosphate + NAD+ <=> D-Glucono-1,5-lactone 6-phosphate + NADH + H+ (R10907, EC 1.1.1.363). Catalysed by glucose-6-phosphate 1-dehydrogenase: Ga0080574_TMP3998.
2) D-Glucono-1,5-lactone 6-phosphate => 6-Phospho-D-gluconate. D-Glucono-1,5-lactone 6-phosphate + H2O <=> 6-Phospho-D-gluconate (R02035, EC 3.1.1.31). Catalysed by 6-phosphogluconolactonase: Ga0080574_TMP3999.
3) 6-Phospho-D-gluconate => D-Ribulose 5-phosphate. 6-Phospho-D-gluconate + NADP+ <=> D-Ribulose 5-phosphate + CO2 + NADPH + H+ (R01528, EC 1.1.1.44). Catalysed by 6-phosphogluconate dehydrogenase: Ga0080574_TMP4792. Alternatively: 6-Phospho-D-gluconate + NAD+ <=> D-Ribulose 5-phosphate + CO2 + NADH + H+ (R10221, EC 1.1.1.343). Catalysed by 6-phosphogluconate dehydrogenase: Ga0080574_TMP4792.
4) D-Ribulose 5-phosphate <=> D-Xylulose 5-phosphate. Reaction R01529 (Ga0080574_TMP3474), as in step 13 of module M00165.
5) From the product of step 3: D-Ribulose 5-phosphate <=> D-Ribose 5-phosphate. Reaction R01056 (Ga0080574_TMP4720), as in step 12 of module M00165.
6) D-Ribose 5-phosphate + D-Xylulose 5-phosphate <=> Sedoheptulose 7-phosphate + D-Glyceraldehyde 3-phosphate. Reaction R01641 (Ga0080574_TMP3481, Ga0080574_TMP4465), as in step 11 of module M00165.
7) Sedoheptulose 7-phosphate + D-Glyceraldehyde 3-phosphate <=> D-Erythrose 4-phosphate + D-Fructose 6-phosphate. Reaction R08575 (Ga0080574_TMP1665), as in step 9 of module M00165.
8) D-Erythrose 4-phosphate + D-Xylulose 5-phosphate <=> D-Fructose 6-phosphate + D-Glyceraldehyde 3-phosphate. Reaction R01067 (Ga0080574_TMP3481, Ga0080574_TMP4465), as in step 7 of module M00165.
9) D-Fructose 6-phosphate <=> alpha-D-Glucose 6-phosphate. alpha-D-Glucose 6-phosphate <=> D-Fructose 6-phosphate (R13199, EC 5.3.1.9). Catalysed by glucose-6-phosphate isomerase: Ga0080574_TMP4000.
10) alpha-D-Glucose 6-phosphate <=> beta-D-Glucose 6-phosphate (R02739, EC 5.3.1.9). Catalysed by glucose-6-phosphate isomerase: Ga0080574_TMP4000.

Glycolysis (Embden-Meyerhof pathway), glucose => pyruvate (module M00001, complete in this genome)
1) alpha-D-Glucose => alpha-D-Glucose 6-phosphate. ATP + alpha-D-Glucose <=> ADP + alpha-D-Glucose 6-phosphate (R01786, EC 2.7.1.2). Catalysed by glucokinase: Ga0080574_TMP4450.
2) alpha-D-Glucose 6-phosphate <=> D-Fructose 6-phosphate. Reaction R13199 (Ga0080574_TMP4000), as in step 9 of module M00004.
3) D-Fructose 6-phosphate => D-Fructose 1,6-bisphosphate. ATP + D-Fructose 6-phosphate <=> ADP + D-Fructose 1,6-bisphosphate (R00756, EC 2.7.1.11). Catalysed by 6-phosphofructokinase 2: Ga0080574_TMP2231.
4) D-Fructose 1,6-bisphosphate <=> Glycerone phosphate + D-Glyceraldehyde 3-phosphate. Reaction R01068 (Ga0080574_TMP4054, Ga0080574_TMP3478), as in step 5 of module M00165.
5) Glycerone phosphate <=> D-Glyceraldehyde 3-phosphate. Reaction R01015 (Ga0080574_TMP3950), as in step 4 of module M00165.
6) D-Glyceraldehyde 3-phosphate <=> 3-Phospho-D-glyceroyl phosphate. Reaction R01061 (Ga0080574_TMP3480, Ga0080574_TMP4467, Ga0080574_TMP4517), as in step 3 of module M00165.
7) 3-Phospho-D-glyceroyl phosphate <=> 3-Phospho-D-glycerate. Reaction R01512 (Ga0080574_TMP3479, Ga0080574_TMP3913), as in step 2 of module M00165.
8) 3-Phospho-D-glycerate <=> 2-Phospho-D-glycerate. 2-Phospho-D-glycerate <=> 3-Phospho-D-glycerate (R01518, EC 5.4.2.11, 5.4.2.12). Catalysed by 2,3-bisphosphoglycerate-independent phosphoglycerate mutase: Ga0080574_TMP2406; 2,3-bisphosphoglycerate-dependent phosphoglycerate mutase: Ga0080574_TMP3822.
9) 2-Phospho-D-glycerate <=> Phosphoenolpyruvate. 2-Phospho-D-glycerate <=> Phosphoenolpyruvate + H2O (R00658, EC 4.2.1.11). Catalysed by enolase 1/2/3: Ga0080574_TMP4461.
10) Phosphoenolpyruvate => Pyruvate. ATP + Pyruvate <=> ADP + Phosphoenolpyruvate (R00200, EC 2.7.1.40). Catalysed by pyruvate kinase: Ga0080574_TMP1710, Ga0080574_TMP4589.

Citrate cycle (TCA cycle, Krebs cycle) (module M00009, complete in this genome)
1) Acetyl-CoA + Oxaloacetate <=> Citrate. Citrate + CoA <=> Acetyl-CoA + H2O + Oxaloacetate (R00351, EC 2.3.3.1). Catalysed by citrate synthase: Ga0080574_TMP4274, Ga0080574_TMP844, Ga0080574_TMP845.
2) Citrate => Isocitrate. Citrate <=> cis-Aconitate + H2O (R01325, EC 4.2.1.3). Catalysed by aconitate hydratase A / 2-methylisocitrate dehydratase: Ga0080574_TMP4626. Then: Isocitrate <=> cis-Aconitate + H2O (R01900, EC 4.2.1.3). Catalysed by aconitate hydratase A / 2-methylisocitrate dehydratase: Ga0080574_TMP4626. Alternatively: Citrate <=> Isocitrate (R01324, EC 4.2.1.3). Catalysed by aconitate hydratase A / 2-methylisocitrate dehydratase: Ga0080574_TMP4626.
3) Isocitrate => 2-Oxoglutarate. Isocitrate + NADP+ <=> Oxalosuccinate + NADPH + H+ (R01899, EC 1.1.1.42). Catalysed by isocitrate dehydrogenase: Ga0080574_TMP109, Ga0080574_TMP4058. Then: Oxalosuccinate <=> 2-Oxoglutarate + CO2 (R00268, EC 1.1.1.42). Catalysed by isocitrate dehydrogenase: Ga0080574_TMP109, Ga0080574_TMP4058. Alternatively: Isocitrate + NADP+ <=> 2-Oxoglutarate + CO2 + NADPH + H+ (R00267, EC 1.1.1.42). Catalysed by isocitrate dehydrogenase: Ga0080574_TMP109, Ga0080574_TMP4058.
4) 2-Oxoglutarate + Enzyme N6-(lipoyl)lysine => [Dihydrolipoyllysine-residue succinyltransferase] S-succinyldihydrolipoyllysine. 2-Oxoglutarate + Thiamin diphosphate <=> 3-Carboxy-1-hydroxypropyl-ThPP + CO2 (R00621, EC 1.2.4.2). Catalysed by 2-oxoglutarate dehydrogenase E1 component: Ga0080574_TMP3133. Then: 3-Carboxy-1-hydroxypropyl-ThPP + Enzyme N6-(lipoyl)lysine <=> [Dihydrolipoyllysine-residue succinyltransferase] S-succinyldihydrolipoyllysine + Thiamin diphosphate (R03316, EC 1.2.4.2). Catalysed by 2-oxoglutarate dehydrogenase E1 component: Ga0080574_TMP3133. Alternatively: 2-Oxoglutarate + Enzyme N6-(lipoyl)lysine <=> [Dihydrolipoyllysine-residue succinyltransferase] S-succinyldihydrolipoyllysine + CO2 (R01700, EC 1.2.4.2). Catalysed by 2-oxoglutarate dehydrogenase E1 component: Ga0080574_TMP3133.
5) [Dihydrolipoyllysine-residue succinyltransferase] S-succinyldihydrolipoyllysine => Succinyl-CoA + Enzyme N6-(dihydrolipoyl)lysine. Succinyl-CoA + Enzyme N6-(dihydrolipoyl)lysine <=> CoA + [Dihydrolipoyllysine-residue succinyltransferase] S-succinyldihydrolipoyllysine (R02570, EC 2.3.1.61). Catalysed by 2-oxoglutarate dehydrogenase E2 component (dihydrolipoamide succinyltransferase): Ga0080574_TMP3132.
6) Enzyme N6-(dihydrolipoyl)lysine => Enzyme N6-(lipoyl)lysine. Enzyme N6-(dihydrolipoyl)lysine + NAD+ <=> Enzyme N6-(lipoyl)lysine + NADH + H+ (R07618, EC 1.8.1.4). Catalysed by dihydrolipoyl dehydrogenase: Ga0080574_TMP1013, Ga0080574_TMP2413, Ga0080574_TMP3129, Ga0080574_TMP826.
7) Succinyl-CoA <=> Succinate. ATP + Succinate + CoA <=> ADP + Orthophosphate + Succinyl-CoA (R00405, EC 6.2.1.5). Catalysed by succinyl-CoA synthetase alpha subunit: Ga0080574_TMP3136; succinyl-CoA synthetase beta subunit: Ga0080574_TMP3138. Alternatively: Succinyl-CoA + Acetate <=> Acetyl-CoA + Succinate (R10343, EC 2.8.3.18). Catalysed by succinyl-CoA:acetate CoA-transferase: Ga0080574_TMP3431, Ga0080574_TMP5138.
8) Succinate <=> Fumarate. Quinone + Succinate <=> Hydroquinone + Fumarate (R02164, EC 1.3.5.1). Catalysed by succinate dehydrogenase flavoprotein subunit: Ga0080574_TMP3149; succinate dehydrogenase iron-sulfur subunit: Ga0080574_TMP3154; succinate dehydrogenase cytochrome b subunit: Ga0080574_TMP3147; succinate dehydrogenase membrane anchor subunit: Ga0080574_TMP3148.
9) Fumarate <=> (S)-Malate. (S)-Malate <=> Fumarate + H2O (R01082, EC 4.2.1.2). Catalysed by fumarate hydratase, class II: Ga0080574_TMP4495.
10) (S)-Malate <=> Oxaloacetate. (S)-Malate + NAD+ <=> Oxaloacetate + NADH + H+ (R00342, EC 1.1.1.37). Catalysed by malate dehydrogenase: Ga0080574_TMP3140.

Entner-Doudoroff pathway, glucose-6P => glyceraldehyde-3P + pyruvate (module M00008, complete in this genome)
1) beta-D-Glucose 6-phosphate => D-Glucono-1,5-lactone 6-phosphate. Reaction R02736 (Ga0080574_TMP3998), as in step 1 of module M00004.
2) D-Glucono-1,5-lactone 6-phosphate => 6-Phospho-D-gluconate. Reaction R02035 (Ga0080574_TMP3999), as in step 2 of module M00004.
3) 6-Phospho-D-gluconate => 2-Dehydro-3-deoxy-6-phospho-D-gluconate. 6-Phospho-D-gluconate <=> 2-Dehydro-3-deoxy-6-phospho-D-gluconate + H2O (R02036, EC 4.2.1.12). Catalysed by phosphogluconate dehydratase: Ga0080574_TMP4592.
4) 2-Dehydro-3-deoxy-6-phospho-D-gluconate <=> D-Glyceraldehyde 3-phosphate + Pyruvate (R05605, EC 4.1.2.14). Catalysed by 2-dehydro-3-deoxyphosphogluconate aldolase / (4S)-4-hydroxy-2-oxoglutarate aldolase: Ga0080574_TMP4410.

Glycine cleavage system (module M00621, complete in this genome)
1) Glycine + Lipoylprotein <=> [Protein]-S8-aminomethyldihydrolipoyllysine + CO2 (R03425, EC 1.4.4.2). Catalysed by glycine cleavage system P protein (glycine dehydrogenase): Ga0080574_TMP2224.
2) [Protein]-S8-aminomethyldihydrolipoyllysine + Tetrahydrofolate <=> Dihydrolipoylprotein + 5,10-Methylenetetrahydrofolate + Ammonia (R04125, EC 2.1.2.10). Catalysed by glycine cleavage system T protein (aminomethyltransferase): Ga0080574_TMP1124, Ga0080574_TMP2226, Ga0080574_TMP430.
3) Dihydrolipoylprotein => Lipoylprotein. Dihydrolipoylprotein + NAD+ <=> Lipoylprotein + NADH + H+ (R03815, EC 1.8.1.4). Catalysed by dihydrolipoyl dehydrogenase: Ga0080574_TMP1013, Ga0080574_TMP2413, Ga0080574_TMP3129, Ga0080574_TMP826.
4) From the substrate of step 2: Glycine + Tetrahydrofolate => Ammonia + 5,10-Methylenetetrahydrofolate. Glycine + Tetrahydrofolate + NAD+ <=> 5,10-Methylenetetrahydrofolate + Ammonia + CO2 + NADH + H+ (R01221, EC 1.4.1.27). Catalysed by glycine cleavage system P protein (glycine dehydrogenase): Ga0080574_TMP2224; dihydrolipoyl dehydrogenase: Ga0080574_TMP1013, Ga0080574_TMP2413, Ga0080574_TMP3129, Ga0080574_TMP826; glycine cleavage system T protein (aminomethyltransferase): Ga0080574_TMP1124, Ga0080574_TMP2226, Ga0080574_TMP430; glycine cleavage system H protein: Ga0080574_TMP2225.

Serine biosynthesis, glycerate-3P => serine (module M00020, complete in this genome)
1) 3-Phospho-D-glycerate => 3-Phosphonooxypyruvate. 3-Phospho-D-glycerate + NAD+ <=> 3-Phosphonooxypyruvate + NADH + H+ (R01513, EC 1.1.1.95). Catalysed by D-3-phosphoglycerate dehydrogenase / 2-oxoglutarate reductase: Ga0080574_TMP1827.
2) 3-Phosphonooxypyruvate => O-Phospho-L-serine. O-Phospho-L-serine + 2-Oxoglutarate <=> 3-Phosphonooxypyruvate + L-Glutamate (R04173, EC 2.6.1.52). Catalysed by phosphoserine aminotransferase: Ga0080574_TMP1828.
3) O-Phospho-L-serine => L-Serine. O-Phospho-L-serine + H2O <=> L-Serine + Orthophosphate (R00582, EC 3.1.3.3). Catalysed by phosphoserine phosphatase: Ga0080574_TMP2847.

Cysteine biosynthesis, serine => cysteine (module M00021, complete in this genome)
1) L-Serine => O-Acetyl-L-serine. L-Serine + Acetyl-CoA <=> O-Acetyl-L-serine + CoA (R00586, EC 2.3.1.30). Catalysed by serine O-acetyltransferase: Ga0080574_TMP4729.
2) O-Acetyl-L-serine + Hydrogen sulfide => L-Cysteine. O-Acetyl-L-serine + Hydrogen sulfide <=> L-Cysteine + Acetate (R00897, EC 2.5.1.47). Catalysed by cysteine synthase: Ga0080574_TMP4132.

CAM (Crassulacean acid metabolism), light (module M00169, complete in this genome)
1) (S)-Malate <=> Pyruvate + CO2. (S)-Malate + NADP+ <=> Pyruvate + CO2 + NADPH + H+ (R00216, EC 1.1.1.40). Catalysed by malate dehydrogenase (oxaloacetate-decarboxylating)(NADP+): Ga0080574_TMP1255, Ga0080574_TMP2281.
2) Pyruvate => Phosphoenolpyruvate. ATP + Pyruvate + Orthophosphate <=> AMP + Phosphoenolpyruvate + Diphosphate (R00206, EC 2.7.9.1). Catalysed by pyruvate, orthophosphate dikinase: Ga0080574_TMP1289.

3-Hydroxypropionate bi-cycle (module M00376, partly present)
1) Acetyl-CoA => Malonyl-CoA. ATP + Acetyl-CoA + HCO3- <=> ADP + Orthophosphate + Malonyl-CoA (R00742, EC 6.4.1.2). Catalysed by acetyl-CoA carboxylase, biotin carboxylase subunit: biotin carboxylase (Ga0080574_TMP956); acetyl-CoA carboxylase carboxyl transferase subunit alpha: Ga0080574_TMP2634; acetyl-CoA carboxylase carboxyl transferase subunit beta: Ga0080574_TMP2037; acetyl-CoA carboxylase biotin carboxyl carrier protein: Ga0080574_TMP955.
2) Malonyl-CoA => 3-Oxopropanoate. Reaction R00740. No gene is listed for this step.
3) 3-Oxopropanoate => 3-Hydroxypropanoate. Reaction R09289. No gene is listed for this step.
4) 3-Hydroxypropanoate => 3-Hydroxypropionyl-CoA. Reaction R09286. No gene is listed for this step.
5) 3-Hydroxypropionyl-CoA => Propenoyl-CoA. 3-Hydroxypropionyl-CoA <=> Propenoyl-CoA + H2O (R03045, EC 4.2.1.17). Catalysed by 3-hydroxyacyl-CoA dehydrogenase / enoyl-CoA hydratase / 3-hydroxybutyryl-CoA epimerase: Ga0080574_TMP3734.
6) Propenoyl-CoA => Propanoyl-CoA. Reaction R00919. No gene is listed for this step.
7) Propanoyl-CoA => (S)-Methylmalonyl-CoA. Reaction R01859 (Ga0080574_TMP1342, Ga0080574_TMP1348), as in step 12 of module M00373.
8) (S)-Methylmalonyl-CoA => (R)-Methylmalonyl-CoA. Reaction R02765 (methylmalonyl-CoA epimerase), as in step 13 of module M00373.
9) (R)-Methylmalonyl-CoA => Succinyl-CoA. Reaction R00833 (Ga0080574_TMP1339), as in step 14 of module M00373.
10) Succinyl-CoA <=> Succinate. Reaction R00406. No gene is listed for this step.
11) Succinate <=> Fumarate. Reaction R02164 (Ga0080574_TMP3149, Ga0080574_TMP3154, Ga0080574_TMP3147, Ga0080574_TMP3148), as in step 8 of module M00009.
12) Fumarate <=> (S)-Malate. Reaction R01082 (Ga0080574_TMP4495), as in step 9 of module M00009.
13) (S)-Malate <=> L-Malyl-CoA. Reaction R00406. No gene is listed for this step.
14) L-Malyl-CoA <=> Acetyl-CoA + Glyoxylate. Reaction R00473 (Ga0080574_TMP2641), as in step 10 of module M00373.
15) From the product of step 6: Propanoyl-CoA <=> L-erythro-3-Methylmalyl-CoA. Reaction R00934 (Ga0080574_TMP2641), as in step 9 of module M00373.
16) L-erythro-3-Methylmalyl-CoA <=> 2-Methylfumaryl-CoA. Reaction R05076 (Ga0080574_TMP3145), as in step 8 of module M00373.
17) 2-Methylfumaryl-CoA => 3-Methylfumaryl-CoA. Reaction R09283. No gene is listed for this step.
18) 3-Methylfumaryl-CoA => (3S)-Citramalyl-CoA. 3-Methylfumaryl-CoA + H2O <=> (3S)-Citramalyl-CoA (R09282, EC 4.2.1.153). Catalysed by 3-methylfumaryl-CoA hydratase: Ga0080574_TMP5123.
19) (3S)-Citramalyl-CoA <=> Acetyl-CoA + Pyruvate (R00237, EC 4.1.3.25). Catalysed by malyl-CoA/(S)-citramalyl-CoA lyase: Ga0080574_TMP2641.

Formaldehyde assimilation, serine pathway (module M00346, partly present)
1) Glycine => L-Serine. 5,10-Methylenetetrahydrofolate + Glycine + H2O <=> Tetrahydrofolate + L-Serine (R00945, EC 2.1.2.1). Catalysed by glycine hydroxymethyltransferase: Ga0080574_TMP1249, Ga0080574_TMP400, Ga0080574_TMP421.
2) L-Serine => Hydroxypyruvate. L-Serine + Glyoxylate <=> Hydroxypyruvate + Glycine (R00588, EC 2.6.1.45). Catalysed by alanine-glyoxylate transaminase / serine-glyoxylate transaminase / serine-pyruvate transaminase: Ga0080574_TMP3514.
3) Hydroxypyruvate => D-Glycerate. Reaction R01388. No gene is listed for this step.
4) D-Glycerate => 2-Phospho-D-glycerate. D-Glycerate + ATP <=> 2-Phospho-D-glycerate + ADP (R08572, EC 2.7.1.165). Catalysed by glycerate 2-kinase: Ga0080574_TMP4169.
5) 2-Phospho-D-glycerate <=> Phosphoenolpyruvate. Reaction R00658 (Ga0080574_TMP4461), as in step 9 of module M00001.
6) Phosphoenolpyruvate => Oxaloacetate. Reaction R00345. No gene is listed for this step.
7) Oxaloacetate <=> (S)-Malate. Reaction R00342 (Ga0080574_TMP3140), as in step 10 of module M00009.
8) (S)-Malate => L-Malyl-CoA. Reaction R01256. No gene is listed for this step.
9) L-Malyl-CoA <=> Glyoxylate. Reaction R00473 (Ga0080574_TMP2641), as in step 10 of module M00373.
10) Glyoxylate => Glycine. Reaction R00588 (Ga0080574_TMP3514), as in step 2 of module M00346.

Photorespiration (module M00532, partly present)
1) D-Ribulose 1,5-bisphosphate => 2-Phosphoglycolate + 3-Phospho-D-glycerate. D-Ribulose 1,5-bisphosphate + Oxygen <=> 3-Phospho-D-glycerate + 2-Phosphoglycolate (R03140, EC 4.1.1.39). Catalysed by ribulose-bisphosphate carboxylase large chain: Ga0080574_TMP3477; ribulose-bisphosphate carboxylase small chain: Ga0080574_TMP3476.
2) 2-Phosphoglycolate => Glycolate. Reaction R01334. No gene is listed for this step.
3) Glycolate + Oxygen => Glyoxylate + Hydrogen peroxide. Reaction R00475. No gene is listed for this step.
4) Hydrogen peroxide => Oxygen. Reaction R00009. No gene is listed for this step.
5) From the product of step 3: Glyoxylate + L-Glutamate => 2-Oxoglutarate + Glycine. Glycine + 2-Oxoglutarate <=> Glyoxylate + L-Glutamate (R00372, EC 2.6.1.44). Catalysed by alanine-glyoxylate transaminase / serine-glyoxylate transaminase / serine-pyruvate transaminase: Ga0080574_TMP3514.
* Alternative to step 5: Glyoxylate => Glycine. L-Alanine + Glyoxylate <=> Pyruvate + Glycine (R00369, EC 2.6.1.44). Catalysed by alanine-glyoxylate transaminase / serine-glyoxylate transaminase / serine-pyruvate transaminase: Ga0080574_TMP3514.
6) Glycine => L-Serine. Reaction R00945 (Ga0080574_TMP1249, Ga0080574_TMP400, Ga0080574_TMP421), as in step 1 of module M00346.
7) L-Serine + Glyoxylate => Hydroxypyruvate + Glycine. Reaction R00588 (Ga0080574_TMP3514), as in step 2 of module M00346.
8) Hydroxypyruvate => D-Glycerate. Reaction R01388 or R01392. No gene is listed for this step.
9) D-Glycerate => 3-Phospho-D-glycerate. Reaction R01514. No gene is listed for this step.
10) From the product of step 7: Glycine => Ammonia. Reaction R01221 (Ga0080574_TMP2224, Ga0080574_TMP1013, Ga0080574_TMP2413, Ga0080574_TMP3129, Ga0080574_TMP826, Ga0080574_TMP1124, Ga0080574_TMP2226, Ga0080574_TMP430, Ga0080574_TMP2225), as in step 4 of module M00621.

Methylcitrate cycle (module M00982, partly present)
1) Oxaloacetate + Propanoyl-CoA <=> 2-Methylcitrate. Reaction R00931. No gene is listed for this step.
2) 2-Methylcitrate => 2-Methyl-trans-aconitate. Reaction R11263. No gene is listed for this step.
3) 2-Methyl-trans-aconitate => (Z)-But-2-ene-1,2,3-tricarboxylate. Reaction R11264. No gene is listed for this step.
* Alternative to steps 2-3: 2-Methylcitrate => (Z)-But-2-ene-1,2,3-tricarboxylate. 2-Methylcitrate <=> (Z)-But-2-ene-1,2,3-tricarboxylate + H2O (R04424, EC 4.2.1.79). Catalysed by 2-methylcitrate dehydratase: Ga0080574_TMP4997.
4) (Z)-But-2-ene-1,2,3-tricarboxylate <=> (2S,3R)-3-Hydroxybutane-1,2,3-tricarboxylate. (2S,3R)-3-Hydroxybutane-1,2,3-tricarboxylate <=> (Z)-But-2-ene-1,2,3-tricarboxylate + H2O (R04425, EC 4.2.1.99). Catalysed by aconitate hydratase A / 2-methylisocitrate dehydratase: Ga0080574_TMP4626.
5) (2S,3R)-3-Hydroxybutane-1,2,3-tricarboxylate <=> Succinate. Reaction R00409. No gene is listed for this step.
6) Succinate <=> Fumarate. Reaction R02164 (Ga0080574_TMP3149, Ga0080574_TMP3154, Ga0080574_TMP3147, Ga0080574_TMP3148), as in step 8 of module M00009.
7) Fumarate <=> (S)-Malate. Reaction R01082 (Ga0080574_TMP4495), as in step 9 of module M00009.
8) (S)-Malate <=> Oxaloacetate. Reaction R00342 (Ga0080574_TMP3140), as in step 10 of module M00009.

Further reactions
* Crotonoyl-CoA <=> (S)-3-Hydroxybutanoyl-CoA. (S)-3-Hydroxybutanoyl-CoA <=> Crotonoyl-CoA + H2O (R03026, EC 4.2.1.150, 4.2.1.17). Catalysed by short-chain-enoyl-CoA hydratase: Ga0080574_TMP2344, Ga0080574_TMP5020; 3-hydroxyacyl-CoA dehydrogenase / enoyl-CoA hydratase / 3-hydroxybutyryl-CoA epimerase: Ga0080574_TMP3734.
* (S)-3-Hydroxybutanoyl-CoA <=> Acetoacetyl-CoA. (S)-3-Hydroxybutanoyl-CoA + NAD+ <=> Acetoacetyl-CoA + NADH + H+ (R01975, EC 1.1.1.35). Catalysed by 3-hydroxyacyl-CoA dehydrogenase / enoyl-CoA hydratase / 3-hydroxybutyryl-CoA epimerase: Ga0080574_TMP3734; 3-hydroxyacyl-CoA dehydrogenase: Ga0080574_TMP171, Ga0080574_TMP1913, Ga0080574_TMP936.
* Pyruvate => Oxaloacetate. ATP + Pyruvate + HCO3- <=> ADP + Orthophosphate + Oxaloacetate (R00344, EC 6.4.1.1). Catalysed by pyruvate carboxylase: Ga0080574_TMP1364.
* Acetate <=> Acetyl phosphate. ATP + Acetate <=> ADP + Acetyl phosphate (R00315, EC 2.7.2.1). Catalysed by acetate kinase: Ga0080574_TMP3545.
* Acetate => Acetyl-CoA. ATP + Acetate + CoA <=> AMP + Diphosphate + Acetyl-CoA (R00235, EC 6.2.1.1). Catalysed by acetyl-CoA synthetase: Ga0080574_TMP3658, Ga0080574_TMP4579, Ga0080574_TMP953.
* Formate + Tetrahydrofolate => 10-Formyltetrahydrofolate. Tetrahydrofolate + Formate + ATP <=> ADP + Orthophosphate + 10-Formyltetrahydrofolate (R00943, EC 6.3.4.3). Catalysed by formate--tetrahydrofolate ligase: Ga0080574_TMP2910.
* 10-Formyltetrahydrofolate => 5,10-Methenyltetrahydrofolate. 5,10-Methenyltetrahydrofolate + H2O <=> 10-Formyltetrahydrofolate + H+ (R01655, EC 3.5.4.9). Catalysed by methylenetetrahydrofolate dehydrogenase (NADP+) / methenyltetrahydrofolate cyclohydrolase: 5 (Ga0080574_TMP2912), 5 (Ga0080574_TMP390), Ga0080574_TMP415.
* 5,10-Methenyltetrahydrofolate => 5,10-Methylenetetrahydrofolate. 5,10-Methylenetetrahydrofolate + NADP+ <=> 5,10-Methenyltetrahydrofolate + NADPH (R01220, EC 1.5.1.5). Catalysed by methylenetetrahydrofolate dehydrogenase (NADP+) / methenyltetrahydrofolate cyclohydrolase: 5, Ga0080574_TMP415.
* 5,10-Methylenetetrahydrofolate => 5-Methyltetrahydrofolate. 5-Methyltetrahydrofolate + NAD+ <=> 5,10-Methylenetetrahydrofolate + NADH + H+ (R07168, EC 1.5.1.54). Catalysed by methylenetetrahydrofolate reductase (NADH): Ga0080574_TMP4293, Ga0080574_TMP4407.
* 3-Oxopropanoate => Acetyl-CoA. 3-Oxopropanoate + CoA + NAD+ <=> Acetyl-CoA + CO2 + NADH + H+ (R00705, EC 1.2.1.18, 1.2.1.27). Catalysed by malonate-semialdehyde dehydrogenase (acetylating) / methylmalonate-semialdehyde dehydrogenase: Ga0080574_TMP4072.
* 3-Oxopropanoate => Acetyl-CoA. 3-Oxopropanoate + CoA + NADP+ <=> Acetyl-CoA + CO2 + NADPH + H+ (R00706, EC 1.2.1.18). Catalysed by malonate-semialdehyde dehydrogenase (acetylating) / methylmalonate-semialdehyde dehydrogenase: Ga0080574_TMP4072.
* Trimethylamine => 2-(Methylthio)ethanesulfonate. Trimethylamine + Coenzyme M <=> 2-(Methylthio)ethanesulfonate + Dimethylamine (R09124, EC 2.1.1.250). Catalysed by trimethylamine---corrinoid protein Co-methyltransferase: Ga0080574_TMP4414.
* 2-Dehydro-3-deoxy-D-gluconate => 2-Dehydro-3-deoxy-6-phospho-D-gluconate. ATP + 2-Dehydro-3-deoxy-D-gluconate <=> ADP + 2-Dehydro-3-deoxy-6-phospho-D-gluconate (R01541, EC 2.7.1.45). Catalysed by 2-dehydro-3-deoxygluconokinase: Ga0080574_TMP483.
* Oxaloacetate => Phosphoenolpyruvate. ATP + Oxaloacetate <=> ADP + Phosphoenolpyruvate + CO2 (R00341, EC 4.1.1.49). Catalysed by phosphoenolpyruvate carboxykinase (ATP): Ga0080574_TMP3049.
* D-Ribose 5-phosphate <=> 5-Phospho-alpha-D-ribose 1-diphosphate. ATP + D-Ribose 5-phosphate <=> AMP + 5-Phospho-alpha-D-ribose 1-diphosphate (R01049, EC 2.7.6.1). Catalysed by ribose-phosphate pyrophosphokinase: Ga0080574_TMP2480.
* 2-Oxoglutarate <=> L-Glutamate. L-Glutamate + NADP+ + H2O <=> 2-Oxoglutarate + Ammonia + NADPH + H+ (R00248, EC 1.4.1.3). Catalysed by glutamate dehydrogenase (NAD(P)+): Ga0080574_TMP3218.
* (S)-Malate <=> Acetyl-CoA + Glyoxylate. (S)-Malate + CoA <=> Acetyl-CoA + H2O + Glyoxylate (R00472, EC 2.3.3.9). Catalysed by malate synthase: Ga0080574_TMP3599.
* Pyruvate => Acetyl-CoA. Pyruvate + CoA + NAD+ <=> Acetyl-CoA + CO2 + NADH + H+ (R00209, EC 1.2.1.104). Catalysed by pyruvate dehydrogenase E1 component subunit alpha: Ga0080574_TMP4724; pyruvate dehydrogenase E1 component subunit beta: Ga0080574_TMP4725; pyruvate dehydrogenase E1 component: Ga0080574_TMP82; dihydrolipoyl dehydrogenase: Ga0080574_TMP1013, Ga0080574_TMP2413, Ga0080574_TMP3129, Ga0080574_TMP826; pyruvate dehydrogenase E2 component (dihydrolipoyllysine-residue acetyltransferase): Ga0080574_TMP142, Ga0080574_TMP4727.
* (S)-3-Hydroxybutanoyl-CoA <=> Acetoacetyl-CoA. (S)-3-Hydroxybutanoyl-CoA + NADP+ <=> Acetoacetyl-CoA + NADPH + H+ (R01976, EC 1.1.1.157). Catalysed by 3-hydroxybutyryl-CoA dehydrogenase: Ga0080574_TMP1909, Ga0080574_TMP3041, Ga0080574_TMP324, Ga0080574_TMP5023, Ga0080574_TMP5026.
* 2-Oxoglutarate => Succinyl-CoA. 2-Oxoglutarate + CoA + NAD+ <=> Succinyl-CoA + CO2 + NADH + H+ (R08549, EC 1.2.1.105). Catalysed by 2-oxoglutarate dehydrogenase E1 component: Ga0080574_TMP3133; dihydrolipoyl dehydrogenase: Ga0080574_TMP1013, Ga0080574_TMP2413, Ga0080574_TMP3129, Ga0080574_TMP826; 2-oxoglutarate dehydrogenase E2 component (dihydrolipoamide succinyltransferase): Ga0080574_TMP3132.
* alpha-D-Glucose 6-phosphate <=> beta-D-Fructose 6-phosphate (R02740, EC 5.3.1.9). Catalysed by glucose-6-phosphate isomerase: Ga0080574_TMP4000.
* L-Serine => Ammonia + Pyruvate. L-Serine <=> Pyruvate + Ammonia (R00220, EC 4.3.1.17, 4.3.1.19). Catalysed by L-serine dehydratase: Ga0080574_TMP401, Ga0080574_TMP422; threonine dehydratase: Ga0080574_TMP2069, Ga0080574_TMP2272, Ga0080574_TMP3081, Ga0080574_TMP3451.
* Formate => CO2. Formate + NAD+ <=> H+ + CO2 + NADH (R00519, EC 1.17.1.9). Catalysed by formate dehydrogenase major subunit: Ga0080574_TMP2998; formate dehydrogenase iron-sulfur subunit: Ga0080574_TMP2999; formate dehydrogenase subunit delta: Ga0080574_TMP2996; formate dehydrogenase subunit gamma: Ga0080574_TMP3000.
* Formaldehyde => Formate. S-Formylglutathione + H2O <=> Formate + Glutathione (R00527, EC 3.1.2.12). Catalysed by S-formylglutathione hydrolase: Ga0080574_TMP280.
* Formaldehyde => Formate. Formaldehyde + NAD+ + H2O <=> Formate + NADH + H+ (R00604, EC 1.2.1.46). Catalysed by glutathione-independent formaldehyde dehydrogenase: Ga0080574_TMP2656.
* Formaldehyde => Formate. Glutathione + Formaldehyde <=> S-(Hydroxymethyl)glutathione (R06982, EC 4.4.1.22). Catalysed by S-(hydroxymethyl)glutathione synthase: Ga0080574_TMP304.
* Formaldehyde => Formate. S-(Hydroxymethyl)glutathione + NAD+ <=> S-Formylglutathione + NADH + H+ (R06983, EC 1.1.1.284). Catalysed by S-(hydroxymethyl)glutathione dehydrogenase / alcohol dehydrogenase: Ga0080574_TMP279, Ga0080574_TMP4995.
* D-Glucono-1,5-lactone => D-Gluconic acid. D-Glucono-1,5-lactone + H2O <=> D-Gluconic acid (R01519, EC 3.1.1.17). Catalysed by gluconolactonase: Ga0080574_TMP463.

Modules complete in this genome
* Serine biosynthesis, glycerate-3P => serine (M00020)
* Cysteine biosynthesis, serine => cysteine (M00021)
* Citrate cycle, first carbon oxidation, oxaloacetate => 2-oxoglutarate (M00010)
* Citrate cycle, second carbon oxidation, 2-oxoglutarate => oxaloacetate (M00011)
* Glycolysis, core module involving three-carbon compounds (M00002)
* Pentose phosphate pathway (Pentose phosphate cycle) (M00004)
* PRPP biosynthesis, ribose-5P => PRPP (M00005)
* Pentose phosphate pathway, oxidative phase, glucose-6P => ribulose-5P (M00006)
* Glycolysis (Embden-Meyerhof pathway), glucose => pyruvate (M00001)
* Pentose phosphate pathway, non-oxidative phase, fructose-6P => ribose-5P (M00007)
* Entner-Doudoroff pathway, glucose-6P => glyceraldehyde-3P + pyruvate (M00008)
* Citrate cycle (TCA cycle, Krebs cycle) (M00009)
* Ethylmalonyl pathway (M00373)
* Propanoyl-CoA metabolism, propanoyl-CoA => succinyl-CoA (M00741)
* Glycine cleavage system (M00621)
* Pyruvate oxidation, pyruvate => acetyl-CoA (M00307)
* Reductive pentose phosphate cycle (Calvin cycle) (M00165)
* CAM (Crassulacean acid metabolism), light (M00169)
